One subsystem of AGORA2 Escherichia coli HM46, a genome-scale metabolic model of Escherichia coli HM46, version 2.01: 33 reactions and 47 genes.

1. acyl-CoA dehydrogenase (Isobutiryl-CoA), EC 1.3.8.1
   2 isobutyryl-CoA(4-) + O2 -> 2 2-Methylprop-2-enoyl-CoA + 2 Water  (cytosol)
   Genes: HM46_RS06010

2. (2S)-alpha-Leucine 2,3-aminomutase
   L-leucine <-> (3R)-beta-Leucine  (cytosol)
   Genes: HM46_RS18540

3. dihydroxy-acid dehydratase (2,3-dihydroxy-3-methylbutanoate), EC 4.2.1.9
   (R)-2,3-Dihydroxy-3-methylbutanoate -> 3-methyl-2-oxobutanoate + Water  (cytosol)
   Genes: 1308982.3.344.peg or 1308982.3.3467.peg

4. 3-methyl-2-oxobutanoate synthase, EC 2.3.3.13, 4.1.3.12
   3-Carboxy-3-hydroxy-4-methylpentanoate + Coenzyme A + proton <-> 3-methyl-2-oxobutanoate + Acetyl-CoA + Water  (cytosol)
   Genes: 1308982.3.131.peg

5. Valine Transaminase, EC 2.6.1.42, 2.6.1.6
   2-Oxoglutarate + L-valine <-> 3-methyl-2-oxobutanoate + L-glutamate  (cytosol)
   Genes: 1308982.3.3468_18.peg

6. Valine-pyruvate aminotransferase, reversible, EC 2.6.1.66
   Pyruvate + L-valine <-> 3-methyl-2-oxobutanoate + L-alanine  (cytosol)
   Genes: 1308982.3.4405.peg

7. Isoleucine Transaminase, EC 2.6.1.42
   2-Oxoglutarate + L-isoleucine <-> 3-methyl-2-oxopentanoate + L-glutamate  (cytosol)
   Genes: 1308982.3.3468_18.peg

8. 2-oxoisovalerate dehydrogenase (acylating; 3-methyl-2-oxopentanoate), EC 1.2.1.25
   3-methyl-2-oxopentanoate + Coenzyme A + Nicotinamide adenine dinucleotide -> 2-methylbutanoyl-CoA(4-) + Carbon dioxide + Nicotinamide adenine dinucleotide - reduced  (cytosol)

9. (S)-2-methylbutanoyl-CoA:oxygen 2,3-oxidoreductase, EC 1.3.8.1
   2 2-methylbutanoyl-CoA(4-) + O2 -> 2 2-methylcrotonoyl-CoA(4-) + 2 Water  (cytosol)
   Genes: HM46_RS06010

10. Leucine Transaminase, EC 2.6.1.42, 2.6.1.6, 2.6.1.67
   2-Oxoglutarate + L-leucine <-> 4-methyl-2-oxopentanoate + L-glutamate  (cytosol)
   Genes: 1308982.3.3468_18.peg

11. 2-oxoisovalerate dehydrogenase (acylating; 4-methyl-2-oxopentaoate), EC 1.2.1.25
   4-methyl-2-oxopentanoate + Coenzyme A + Nicotinamide adenine dinucleotide <-> Carbon dioxide + Isovaleryl-CoA + Nicotinamide adenine dinucleotide - reduced  (cytosol)

12. 3 hydroxyisobutyrate dehydrogenase, EC 1.1.1.31
   3-hydroxy-2-methylpropanoate + Nicotinamide adenine dinucleotide -> 2-methyl-3-oxopropanoate + proton + Nicotinamide adenine dinucleotide - reduced  (cytosol)
   Genes: HM46_RS22140 or HM46_RS20840 or HM46_RS17165

13. (2R,3S)-3-methylmalate:NAD+ oxidoreductase
   D-erythro-3-Methylmalate + Nicotinamide adenine dinucleotide -> 2-Oxobutanoate + Carbon dioxide + Nicotinamide adenine dinucleotide - reduced  (cytosol)
   Genes: 1308982.3.132.peg

14. (S)-2-Aceto-2-hydroxybutanoate pyruvate-lyase (carboxylating), EC 2.2.1.6
   2-Oxobutanoate + Hydroxy ethyl Thiamin diphosphate <-> (S)-2-Aceto-2-hydroxybutanoate + Thiamine diphosphate  (cytosol)
   Genes: 1308982.3.124_7.peg or 1308982.3.125_6.peg or 1308982.3.2912_7.peg or 1308982.3.2913_6.peg or 1308982.3.3469_7.peg or 1308982.3.3470_6.peg or 1308982.3.372_7.peg

15. (S)-2-Aceto-2-hydroxybutanoate isomerase, EC 1.1.1.86, 5.4.99.3
   (S)-2-Aceto-2-hydroxybutanoate <-> (R)-3-Hydroxy-3-methyl-2-oxopentanoate  (cytosol)
   Genes: (HM46_RS17530 or WP_000024951.1) or (WP_000024951.1 or HM46_RS17530)

16. (R)-2,3-Dihydroxy-3-methylpentanoate:NADP+ oxidoreductase, EC 1.1.1.86
   (R)-2,3-Dihydroxy-3-methylpentanoate + Nicotinamide adenine dinucleotide phosphate <-> (R)-3-Hydroxy-3-methyl-2-oxopentanoate + proton + Nicotinamide adenine dinucleotide phosphate - reduced  (cytosol)
   Genes: (HM46_RS17530 or WP_000024951.1) or (HM46_RS17530 or WP_000024951.1)

17. ketol-acid reductoisomerase (2-Acetolactate), EC 1.1.1.86
   (S)-2-Aceto-2-hydroxybutanoate + proton + Nicotinamide adenine dinucleotide phosphate - reduced <-> (R)-2,3-Dihydroxy-3-methylpentanoate + Nicotinamide adenine dinucleotide phosphate  (cytosol)
   Genes: 1308982.3.3464.peg

18. Dihydroxy-acid dehydratase (2,3-dihydroxy-3-methylpentanoate), EC 4.2.1.9
   (R)-2,3-Dihydroxy-3-methylpentanoate -> 3-methyl-2-oxopentanoate + Water  (cytosol)
   Genes: 1308982.3.344.peg or 1308982.3.3467.peg

19. pyruvatethiamin diphosphate acetaldehydetransferase, EC 2.2.1.6
   proton + Pyruvate + Thiamine diphosphate -> Carbon dioxide + Hydroxy ethyl Thiamin diphosphate  (cytosol)
   Genes: ((HM46_RS00640 or HM46_RS14735 or HM46_RS17560) and (HM46_RS14730 or HM46_RS01865 or HM46_RS01870 or WP_001252744.1 or HM46_RS00635 or HM46_RS17555)) or (HM46_RS00455 or WP_000003820.1) or (WP_001315617.1 or WP_000751627.1 or WP_000168458.1)

20. 2-Acetolactate pyruvate-lyase (carboxylating), EC 2.2.1.6
   (S)-2-Acetolactate + Thiamine diphosphate <-> Hydroxy ethyl Thiamin diphosphate + Pyruvate  (cytosol)
   Genes: 1308982.3.124_7.peg or 1308982.3.125_6.peg or 1308982.3.2912_7.peg or 1308982.3.2913_6.peg or 1308982.3.3469_7.peg or 1308982.3.3470_6.peg or 1308982.3.372_7.peg

21. acetolactate synthase, EC 2.2.1.6
   proton + 2 Pyruvate -> (S)-2-Acetolactate + Carbon dioxide  (cytosol)
   Genes: WP_001315617.1 or WP_000168458.1 or WP_000751627.1

22. (S)-2-Acetolactate isomerase, EC 5.4.99.3, 1.1.1.86
   (S)-2-Acetolactate <-> 2-Oxo-3-hydroxyisovalerate  (cytosol)
   Genes: 1308982.3.3464.peg

23. ketol-acid reductoisomerase (2,3-dihydroxy-3-methylbutanoate), EC 1.1.1.86
   (R)-2,3-Dihydroxy-3-methylbutanoate + Nicotinamide adenine dinucleotide phosphate <-> 2-Oxo-3-hydroxyisovalerate + proton + Nicotinamide adenine dinucleotide phosphate - reduced  (cytosol)
   Genes: 1308982.3.3464.peg

24. ketol-acid reductoisomerase (2,3-dihydroxy-3-methylbutanoate), EC 1.1.1.86
   (R)-2,3-Dihydroxy-3-methylbutanoate + Nicotinamide adenine dinucleotide phosphate <-> (S)-2-Acetolactate + proton + Nicotinamide adenine dinucleotide phosphate - reduced  (cytosol)
   Genes: 1308982.3.3464.peg

25. Lipoamide synthase, EC 1.2.4.1
   S-Acetyldihydrolipoamide + Thiamine diphosphate -> Hydroxy ethyl Thiamin diphosphate + lipoamide  (cytosol)
   Genes: HM46_RS00455 or WP_000003820.1

26. 3-isopropylmalate dehydrogenase (EC 1.1.1.85)
   3-Carboxy-2-hydroxy-4-methylpentanoate + Nicotinamide adenine dinucleotide <-> 3-Carboxy-4-methyl-2-oxopentanoate + proton + Nicotinamide adenine dinucleotide - reduced  (cytosol)
   Genes: 1308982.3.132.peg

27. 2-Oxo-4-methyl-3-carboxypentanoate decarboxylation, EC 1.1.1.85
   3-Carboxy-4-methyl-2-oxopentanoate + proton -> 4-methyl-2-oxopentanoate + Carbon dioxide  (cytosol)

28. 3-isopropylmalate dehydratase, EC 4.2.1.33
   3-Carboxy-2-hydroxy-4-methylpentanoate <-> 2-Isopropylmaleate + Water  (cytosol)
   Genes: 1308982.3.133_15.peg or 1308982.3.134_16.peg

29. 2-isopropylmalate hydratase, EC 4.2.1.33
   2-Isopropylmaleate + Water <-> 3-Carboxy-3-hydroxy-4-methylpentanoate  (cytosol)
   Genes: 1308982.3.133_15.peg or 1308982.3.134_16.peg

30. 2-Methylacetyl-CoA thiolase, EC 2.3.1.16
   2-methylacetoacetyl-CoA(4-) + Coenzyme A -> Acetyl-CoA + Propanoyl-CoA  (cytosol)
   Genes: WP_000531946.1 or HM46_RS17170 or HM46_RS17040 or HM46_RS20845 or WP_000438698.1 or HM46_RS22145

31. Methylmalonyl Coenzyme A Decarboxylase, EC 4.1.1.9
   proton + (S)-methylmalonyl-CoA(5-) -> Carbon dioxide + Propanoyl-CoA  (cytosol)
   Genes: HM46_RS04040 or WP_001604823.1

32. (2R,3S)-2-methylmalyl-CoA hydro-lyase (2-methylfumaryl-CoA-forming)
   L-erythro-3-Methylmalyl-CoA <-> Water + proton + Mesaconyl-CoA  (cytosol)
   Genes: HM46_RS20840 or HM46_RS17165

33. 3-oxoacid CoA-transferase (Succinyl-CoA: acetoacetate), EC 2.8.3.5
   Acetoacetate + Succinyl-CoA -> Acetoacetyl-CoA + Succinate  (cytosol)
   Genes: HM46_RS22150 or HM46_RS22155

Subsystem: Valine, leucine, and isoleucine metabolism